Metabolic pathways - Pteropus alecto (black flying fox) (part 13 of 14)
KEGG pathway pale01100
Organism: Pteropus alecto (black flying fox) (Eukaryotes > Animals > Mammals > Chiroptera)
Genes are placed on KEGG's reference pathway by orthology. The organism may not use every step.

[Further reactions]
- D-Urobilinogen <=> Bilirubin beta-diglucuronide. Bilirubin beta-diglucuronide + 2 H2O + 3 Reduced acceptor <=> D-Urobilinogen + 2 D-Glucuronate + 3 Acceptor (R04979, EC 3.2.1.31). Catalysed by beta-glucuronidase: GUSB.
- GA1 <=> GA2. GA1 + H2O <=> GA2 + D-Galactose (R05112, EC 3.2.1.23). Catalysed by beta-galactosidase: GLB1.
- GA2 <=> Lactosylceramide. GA2 + H2O <=> Lactosylceramide + N-Acetyl-D-galactosamine (R03492, EC 3.2.1.52). Catalysed by hexosaminidase: HEXB, HEXA.
- trans-3-Chloroacrylic acid <=> trans-3-Chloroallyl aldehyde. trans-3-Chloroallyl aldehyde + H2O <=> trans-3-Chloroacrylic acid + 2 H+ (R05237, EC 1.2.1.3). Catalysed by aldehyde dehydrogenase (NAD+): ALDH2, ALDH16A1, ALDH1B1, ALDH3A2.
- trans-3-Chloroallyl aldehyde <=> trans-3-Chloro-2-propene-1-ol. trans-3-Chloro-2-propene-1-ol + NAD+ <=> trans-3-Chloroallyl aldehyde + NADH + H+ (R05233, EC 1.1.1.1). Catalysed by S-(hydroxymethyl)glutathione dehydrogenase / alcohol dehydrogenase: ADH5.
- cis-3-Chloroacrylic acid <=> cis-3-Chloroallyl aldehyde. cis-3-Chloroallyl aldehyde + H2O <=> cis-3-Chloroacrylic acid + 2 H+ (R05238, EC 1.2.1.3). Catalysed by aldehyde dehydrogenase (NAD+): ALDH2, ALDH16A1, ALDH1B1, ALDH3A2.
- cis-3-Chloroallyl aldehyde <=> cis-3-Chloro-2-propene-1-ol. cis-3-Chloro-2-propene-1-ol + NAD+ <=> cis-3-Chloroallyl aldehyde + NADH + H+ (R05234, EC 1.1.1.1). Catalysed by S-(hydroxymethyl)glutathione dehydrogenase / alcohol dehydrogenase: ADH5.
- Chloroacetic acid <=> Chloroacetaldehyde. Chloroacetaldehyde + NAD+ + H2O <=> Chloroacetic acid + NADH + H+ (R05286, EC 1.2.1.3). Catalysed by aldehyde dehydrogenase (NAD+): ALDH2, ALDH16A1, ALDH1B1, ALDH3A2.
- cis-2-Chloro-4-carboxymethylenebut-2-en-1,4-olide <=> 2-Chloromaleylacetate. cis-2-Chloro-4-carboxymethylenebut-2-en-1,4-olide + H2O <=> 2-Chloromaleylacetate (R05511, EC 3.1.1.45). Catalysed by carboxymethylenebutenolidase: CMBL.
- Reduced riboflavin <=> Riboflavin. Reduced riboflavin + NADP+ <=> Riboflavin + NADPH + H+ (R05707, EC 1.5.1.30). Catalysed by biliverdin reductase / flavin reductase: BLVRB.
- 1-Phosphatidyl-1D-myo-inositol 3,5-bisphosphate <=> 1-Phosphatidyl-1D-myo-inositol 3-phosphate. ATP + 1-Phosphatidyl-1D-myo-inositol 3-phosphate <=> ADP + 1-Phosphatidyl-1D-myo-inositol 3,5-bisphosphate (R05802, EC 2.7.1.150). Catalysed by 1-phosphatidylinositol-3-phosphate 5-kinase: PIKFYVE (102891645).
- Sialyl-Tn antigen <=> Tn antigen. CMP-N-acetylneuraminate + Tn antigen <=> CMP + Sialyl-Tn antigen (R05911, EC 2.4.3.3). Catalysed by alpha-N-acetylgalactosaminide alpha-2,6-sialyltransferase (sialyltransferase 7A): ST6GALNAC1.
- GT1aalpha <=> GD1a. CMP-N-acetylneuraminate + GD1a <=> CMP + GT1aalpha (R05945). Catalysed by N-acetylgalactosaminide alpha-2,6-sialyltransferase (sialyltransferase 7F): ST6GALNAC6 (102881571).
- GQ1balpha <=> GT1b. CMP-N-acetylneuraminate + GT1b <=> CMP + GQ1balpha (R05951). Catalysed by N-acetylgalactosaminide alpha-2,6-sialyltransferase (sialyltransferase 7F): ST6GALNAC6.
- GD1a <=> GM1b. CMP-N-acetylneuraminate + GM1b <=> CMP + GD1a (R05959, EC 2.4.3.7). Catalysed by N-acetylgalactosaminide alpha-2,6-sialyltransferase (sialyltransferase 7C): ST6GALNAC3; N-acetylgalactosaminide alpha-2,6-sialyltransferase (sialyltransferase 7D): ST6GALNAC4; N-acetylgalactosaminide alpha-2,6-sialyltransferase (sialyltransferase 7E): ST6GALNAC5 (102894511); N-acetylgalactosaminide alpha-2,6-sialyltransferase (sialyltransferase 7F): ST6GALNAC6.
- Forssman antigen <=> Globoside. UDP-N-acetyl-D-galactosamine + Globoside <=> UDP + Forssman antigen (R05965, EC 2.4.1.88). Catalysed by globoside alpha-N-acetylgalactosaminyltransferase: GBGT1.
- Forssman antigen <=> Globoside. H2O + Forssman antigen <=> N-Acetyl-D-galactosamine + Globoside (R05966, EC 3.2.1.49). Catalysed by alpha-N-acetylgalactosaminidase: NAGA (102887437).
- Globo-H <=> Galactosylgloboside. GDP-L-fucose + Galactosylgloboside <=> GDP + Globo-H (R05968, EC 2.4.1.69). Catalysed by galactoside 2-L-fucosyltransferase 1/2: FUT1, FUT2.
- Sialyl-3-paragloboside <=> IV3NeuAc,III3Fuc-nLc4Cer. GDP-L-fucose + Sialyl-3-paragloboside <=> GDP + IV3NeuAc,III3Fuc-nLc4Cer (R06075, EC 2.4.1.-). Catalysed by galactoside alpha-1,3-fucosyltransferase 4: FUT4; galactoside alpha-1,3-fucosyltransferase 7: FUT7 (102893440).
- Gal-TypeIIA glycolipid <=> Type IIIH glycolipid. GDP-L-fucose + Gal-TypeIIA glycolipid <=> GDP + Type IIIH glycolipid (R06031, EC 2.4.1.69). Catalysed by galactoside 2-L-fucosyltransferase 1/2: FUT1, FUT2.
- 20-HETE <=> Arachidonate. Arachidonate + [Reduced NADPH---hemoprotein reductase] + Oxygen <=> 20-HETE + [Oxidized NADPH---hemoprotein reductase] + H2O (R07041, EC 1.14.14.80). Catalysed by long-chain fatty acid omega-monooxygenase: 102882745.
- 11H-14,15-EETA <=> 15(S)-HPETE. 15(S)-HPETE <=> 11H-14,15-EETA (R07043, EC 1.14.14.1). Catalysed by cytochrome P450 family 2 subfamily C: 102891905; cytochrome P450 family 2 subfamily J: 102885276.
- 15(S)-HPETE <=> Arachidonate. Arachidonate + Oxygen <=> 15(S)-HPETE (R01593, EC 1.13.11.33). Catalysed by arachidonate 15-lipoxygenase: ALOX15; arachidonate 15-lipoxygenase (second type) / 8-lipoxygenase (S-type): 102891969.
- 15(S)-HPETE <=> (15S)-15-Hydroxy-5,8,11-cis-13-trans-eicosatetraenoate. 2 Glutathione + 15(S)-HPETE <=> Glutathione disulfide + (15S)-15-Hydroxy-5,8,11-cis-13-trans-eicosatetraenoate + H2O (R07035, EC 1.11.1.12). Catalysed by phospholipid-hydroperoxide glutathione peroxidase: GPX4.
- 15(S)-HPETE <=> 15H-11,12-EETA (R07042, EC 1.14.14.1). Catalysed by cytochrome P450 family 2 subfamily C: 102891905; cytochrome P450 family 2 subfamily J: 102885276.
- 15H-11,12-EETA <=> 11,12,15-THETA. 15H-11,12-EETA + H2O <=> 11,12,15-THETA (R07044, EC 1.14.14.1). Catalysed by cytochrome P450 family 2 subfamily J: 102885276.
- 11H-14,15-EETA <=> 11,14,15-THETA. 11H-14,15-EETA + H2O <=> 11,14,15-THETA (R07045, EC 1.14.14.1). Catalysed by cytochrome P450 family 2 subfamily J: 102885276.
- 19(S)-HETE <=> Arachidonate. Arachidonate + [Reduced NADPH---hemoprotein reductase] + Oxygen <=> 19(S)-HETE + [Oxidized NADPH---hemoprotein reductase] + H2O (R07046, EC 1.14.14.1, 1.14.14.80). Catalysed by cytochrome P450 family 2 subfamily J: 102885276; long-chain fatty acid omega-monooxygenase: 102882745.
- 9(10)-EpOME <=> Linoleate. Linoleate + Oxygen + NADPH + H+ <=> 9(10)-EpOME + NADP+ + H2O (R07055, EC 1.14.14.1). Catalysed by cytochrome P450 family 2 subfamily C: 102891905; cytochrome P450 family 2 subfamily J: 102885276.
- 12(13)-EpOME <=> Linoleate. Linoleate + Oxygen + NADPH + H+ <=> 12(13)-EpOME + NADP+ + H2O (R07056, EC 1.14.14.1). Catalysed by cytochrome P450 family 2 subfamily C: 102891905; cytochrome P450 family 2 subfamily J: 102885276.
- 1-(1-Alkenyl)-sn-glycero-3-phosphoethanolamine <=> O-1-Alk-1-enyl-2-acyl-sn-glycero-3-phosphoethanolamine. O-1-Alk-1-enyl-2-acyl-sn-glycero-3-phosphoethanolamine + H2O <=> 1-(1-Alkenyl)-sn-glycero-3-phosphoethanolamine + Carboxylate (R07379, EC 3.1.1.4). Catalysed by secretory phospholipase A2: PLA2G12B, PLA2G2C, PLA2G2F, PLA2G2A, PLA2G12A, 102891928, PLA2G1B, PLA2G2D, PLA2G5, PLA2G2E, PLA2G3; phospholipase B1, membrane-associated: PLB1; cytosolic phospholipase A2: PLA2G4F, PLA2G4E, PLA2G4A, PLA2G4D, 102888274; calcium-independent phospholipase A2: PLA2G6; HRAS-like suppressor 3: 102884995.
- 1-(1-Alkenyl)-sn-glycero-3-phosphoethanolamine <=> 1-(1-Alkenyl)-sn-glycerol. 1-(1-Alkenyl)-sn-glycero-3-phosphoethanolamine + H2O <=> 1-(1-Alkenyl)-sn-glycerol + Ethanolamine phosphate (R07380, EC 3.1.4.-). Catalysed by ectonucleotide pyrophosphatase/phosphodiesterase family member 6: ENPP6 (102896804).
- 1-(1-Alkenyl)-sn-glycero-3-phosphoethanolamine <=> 1-(1-Alkenyl)-sn-glycero-3-phosphate. 1-(1-Alkenyl)-sn-glycero-3-phosphoethanolamine + H2O <=> 1-(1-Alkenyl)-sn-glycero-3-phosphate + Ethanolamine (R07388, EC 3.1.4.39). Catalysed by ectonucleotide pyrophosphatase/phosphodiesterase family member 2: ENPP2 (102881137); lysophospholipase D: GDPD1 (102886960), GDPD3 (102890656).
- 4-Fluoromuconolactone <=> 2-Maleylacetate. 4-Fluoromuconolactone + H2O <=> 2-Maleylacetate + Hydrofluoric acid (R08121, EC 3.1.1.45). Catalysed by carboxymethylenebutenolidase: CMBL.
- 9-cis-Retinol <=> 9-cis-Retinal. 9-cis-Retinol + NAD+ <=> 9-cis-Retinal + NADH + H+ (R08382, EC 1.1.1.315). Catalysed by 11-cis-retinol dehydrogenase / 3alpha-hydroxysteroid dehydrogenase: RDH5.
- 9-cis-Retinal <=> 9-cis-Retinoic acid. 9-cis-Retinal + Oxygen + H2O <=> 9-cis-Retinoic acid + Hydrogen peroxide (R08384, EC 1.2.3.1). Catalysed by aldehyde oxidase: 102879869, 102895358.
- 9-cis-Retinal <=> 9-cis-Retinoic acid. 9-cis-Retinal + NAD+ + H2O <=> 9-cis-Retinoic acid + NADH + H+ (R08385, EC 1.2.1.36). Catalysed by retinal dehydrogenase: ALDH1A3, ALDH1A1, ALDH1A2.
- 9-cis-Retinol <=> 9-cis-Retinal. 9-cis-Retinol + NADP+ <=> 9-cis-Retinal + NADPH + H+ (R08383, EC 1.1.1.-). Catalysed by dehydrogenase/reductase SDR family member 4: 102898589; retinol dehydrogenase 11: RDH11; retinol dehydrogenase 12: RDH12.
- 5alpha-Pregnane-3,20-dione <=> Allopregnanolone. 5alpha-Pregnane-3,20-dione + NADPH + H+ <=> Allopregnanolone + NADP+ (R08957, EC 1.1.1.213). Catalysed by aldo-keto reductase family 1 member C3: 102889546.
- Allopregnanolone <=> 5alpha-Pregnane-3alpha,17alpha-diol-20-one. Allopregnanolone + [Reduced NADPH---hemoprotein reductase] + Oxygen <=> 5alpha-Pregnane-3alpha,17alpha-diol-20-one + [Oxidized NADPH---hemoprotein reductase] + H2O (R13213, EC 1.14.14.19). Catalysed by steroid 17alpha-monooxygenase / 17alpha-hydroxyprogesterone deacetylase: 102884618.
- 5alpha-Pregnan-20alpha-ol-3-one <=> 5alpha-Pregnane-3alpha,20alpha-diol. 5alpha-Pregnan-20alpha-ol-3-one + NADPH + H+ <=> 5alpha-Pregnane-3alpha,20alpha-diol + NADP+ (R08960, EC 1.1.1.213). Catalysed by aldo-keto reductase family 1 member C3: 102889546.
- N-Acetyl-D-galactosamine <=> N-Acetyl-alpha-D-galactosamine 1-phosphate. N-Acetyl-D-galactosamine + ATP <=> N-Acetyl-alpha-D-galactosamine 1-phosphate + ADP (R08967, EC 2.7.1.157). Catalysed by N-acetylgalactosamine kinase: GALK2 (102887362).
- Links Long-chain acyl-CoA and CoA. Long-chain acyl-CoA + H2O <=> Long-chain fatty acid + CoA (R09450, EC 3.1.2.2). Catalysed by acyl-coenzyme A thioesterase THEM4: THEM4 (102897248); acyl-coenzyme A thioesterase 7: ACOT7; acyl-coenzyme A thioesterase THEM5: THEM5 (102894686); acyl-coenzyme A thioesterase MBLAC2: MBLAC2 (102884831).
- Prostaglandin F2alpha <=> Prostaglandin H2. Thioredoxin + Prostaglandin H2 <=> Thioredoxin disulfide + Prostaglandin F2alpha (R09506, EC 1.11.1.20). Catalysed by prostamide/prostaglandin F2alpha synthase: PRXL2B (102887804).
- FADH2 <=> FAD. FAD + NADPH + H+ <=> FADH2 + NADP+ (R09520, EC 1.5.1.30). Catalysed by biliverdin reductase / flavin reductase: BLVRB.
- Phosphatidylinositol-3,4,5-trisphosphate <=> 1-Phosphatidyl-1D-myo-inositol 3,4-bisphosphate. Phosphatidylinositol-3,4,5-trisphosphate + H2O <=> 1-Phosphatidyl-1D-myo-inositol 3,4-bisphosphate + Orthophosphate (R09827, EC 3.1.3.36, 3.1.3.86). Catalysed by inositol polyphosphate 5-phosphatase INPP5B/F: OCRL, INPP5B; phosphatidylinositol-3,4,5-trisphosphate 5-phosphatase 1: INPP5D (102882532); phosphatidylinositol-3,4,5-trisphosphate 5-phosphatase 2: INPPL1 (102890098); inositol polyphosphate 5-phosphatase INPP5E: INPP5E; synaptojanin: SYNJ2, SYNJ1.
- Leukotriene C4 <=> Leukotriene D4. Leukotriene C4 + H2O <=> Leukotriene D4 + L-Glutamate (R09875, EC 3.4.19.14). Catalysed by gamma-glutamyltranspeptidase / glutathione hydrolase / leukotriene-C4 hydrolase: GGT5, GGT1.
- 2,3-Epoxymenaquinone <=> Menaquinol. 2,3-Epoxymenaquinone + Gla protein + H2O <=> Menaquinol + Gla protein precursor + CO2 + Oxygen (R09991, EC 4.1.1.90). Catalysed by vitamin K-dependent gamma-carboxylase: GGCX.
- 2,3-Epoxymenaquinone <=> Menaquinone. 2,3-Epoxymenaquinone + Dithiothreitol <=> Menaquinone + Oxidized dithiothreitol + H2O (R09992, EC 1.17.4.4). Catalysed by vitamin-K-epoxide reductase (warfarin-sensitive): VKORC1L1, VKORC1.
- Linamarin <=> Acetone cyanohydrin. Linamarin + H2O <=> Acetone cyanohydrin + beta-D-Glucose (R10040, EC 3.2.1.21). Catalysed by beta-glucosidase: 102879857.
- N-Acetylaspartylglutamylglutamate <=> N-Acetylaspartylglutamate. N-Acetylaspartylglutamylglutamate + H2O <=> N-Acetylaspartylglutamate + L-Glutamate (R10688, EC 3.4.17.21). Catalysed by glutamate carboxypeptidase II (folate hydrolase 1): 102895068.
- N-Acetylaspartylglutamate <=> N-Acetyl-L-aspartate. ATP + N-Acetyl-L-aspartate + L-Glutamate <=> ADP + Orthophosphate + N-Acetylaspartylglutamate (R10678, EC 6.3.2.41, 6.3.2.42). Catalysed by beta-citrylglutamate/N-acetylaspartylglutamate synthase: RIMKLB; N-acetylaspartylglutamate/N-acetylaspartylglutamylglutamate synthase: RIMKLA (102882758).
- N-Acetylaspartylglutamate <=> N-Acetyl-L-aspartate. N-Acetylaspartylglutamate + H2O <=> N-Acetyl-L-aspartate + L-Glutamate (R10687, EC 3.4.17.21). Catalysed by glutamate carboxypeptidase II (folate hydrolase 1): 102895068.
- N-Acetylaspartylglutamylglutamate <=> N-Acetylaspartylglutamate. ATP + N-Acetylaspartylglutamate + L-Glutamate <=> ADP + Orthophosphate + N-Acetylaspartylglutamylglutamate (R10693, EC 6.3.2.42). Catalysed by N-acetylaspartylglutamate/N-acetylaspartylglutamylglutamate synthase: RIMKLA.
- Very-long-chain (3R)-3-hydroxyacyl-CoA <=> Very-long-chain 3-oxoacyl-CoA. Very-long-chain (3R)-3-hydroxyacyl-CoA + NADP+ <=> Very-long-chain 3-oxoacyl-CoA + NADPH + H+ (R10826, EC 1.1.1.330). Catalysed by 17beta-estradiol 17-dehydrogenase / very-long-chain 3-oxoacyl-CoA reductase: HSD17B12.
- Very-long-chain (3R)-3-hydroxyacyl-CoA <=> Very-long-chain trans-2,3-dehydroacyl-CoA. Very-long-chain (3R)-3-hydroxyacyl-CoA <=> Very-long-chain trans-2,3-dehydroacyl-CoA + H2O (R10827, EC 4.2.1.134). Catalysed by very-long-chain (3R)-3-hydroxyacyl-CoA dehydratase: HACD3 (102878765), HACD4 (102881141), HACD2 (102890540), HACD1 (102896669).
- 1-Phosphatidyl-1D-myo-inositol 3,5-bisphosphate <=> 1-Phosphatidyl-1D-myo-inositol 5-phosphate. 1-Phosphatidyl-1D-myo-inositol 3,5-bisphosphate + H2O <=> 1-Phosphatidyl-1D-myo-inositol 5-phosphate + Orthophosphate (R10928, EC 3.1.3.95). Catalysed by myotubularin: MTM1; myotubularin-related protein 1/2: MTMR2 (102880648), MTMR1 (102891579); myotubularin-related protein 3/4: MTMR4 (102884551), MTMR3 (102888211); myotubularin-related protein 6/7/8: MTMR7 (102887092), MTMR6 (102894255), MTMR8 (102896812); myotubularin-related protein 14: MTMR14 (102882988).
- 1-Phosphatidyl-1D-myo-inositol 5-phosphate <=> 1-Phosphatidyl-D-myo-inositol 4,5-bisphosphate. ATP + 1-Phosphatidyl-1D-myo-inositol 5-phosphate <=> ADP + 1-Phosphatidyl-D-myo-inositol 4,5-bisphosphate (R05803, EC 2.7.1.149). Catalysed by 1-phosphatidylinositol-5-phosphate 4-kinase: PIP4K2B (102883619), PIP4K2A (102884135).
- (S)-2-Aminobutanoate <=> 2-Oxobutanoate. (S)-2-Aminobutanoate + 2-Oxoglutarate <=> 2-Oxobutanoate + L-Glutamate (R10991, EC 2.6.1.42). Catalysed by branched-chain amino acid aminotransferase: BCAT2, BCAT1.
- (S)-2-Aminobutanoate <=> 2-Oxobutanoate. L-Alanine + 2-Oxobutanoate <=> Pyruvate + (S)-2-Aminobutanoate (R10992, EC 2.6.1.44). Catalysed by alanine-glyoxylate transaminase / (R)-3-amino-2-methylpropionate-pyruvate transaminase: AGXT2.
- (S)-2-Aminobutanoate <=> gamma-L-Glutamyl-L-2-aminobutyrate. ATP + L-Glutamate + (S)-2-Aminobutanoate <=> ADP + Orthophosphate + gamma-L-Glutamyl-L-2-aminobutyrate (R10993, EC 6.3.2.2). Catalysed by glutamate---cysteine ligase catalytic subunit: GCLC; glutamate---cysteine ligase regulatory subunit: GCLM.
- gamma-L-Glutamyl-L-2-aminobutyrate <=> Ophthalmate. ATP + gamma-L-Glutamyl-L-2-aminobutyrate + Glycine <=> ADP + Orthophosphate + Ophthalmate (R10994, EC 6.3.2.3). Catalysed by glutathione synthase: GSS.
- Isomaltose <=> D-Glucose. Isomaltose + H2O <=> alpha-D-Glucose + D-Glucose (R01718, EC 3.2.1.10). Catalysed by sucrase-isomaltase: SI.
- 1-Phosphatidyl-1D-myo-inositol 3,5-bisphosphate <=> 1-Phosphatidyl-1D-myo-inositol 3-phosphate. 1-Phosphatidyl-1D-myo-inositol 3,5-bisphosphate + H2O <=> 1-Phosphatidyl-1D-myo-inositol 3-phosphate + Orthophosphate (R12124, EC 3.1.3.-). Catalysed by phosphatidylinositol 3,5-bisphosphate 5-phosphatase: FIG4 (102893133).
- Polyprenol <=> Dolichol. Dolichol + NADP+ <=> Polyprenol + NADPH + H+ (R12299, EC 1.3.1.94). Catalysed by 3-oxo-5-alpha-steroid 4-dehydrogenase 3 / polyprenol reductase: SRD5A3.
- Dolichol <=> Dolichyl phosphate. CTP + Dolichol <=> CDP + Dolichyl phosphate (R01018, EC 2.7.1.108). Catalysed by dolichol kinase: DOLK (102891632).
- Dolichal <=> ditrans,polycis-Polyprenal. Dolichal + NADP+ <=> ditrans,polycis-Polyprenal + NADPH + H+ (R13444, EC 1.3.1.94). Catalysed by 3-oxo-5-alpha-steroid 4-dehydrogenase 3 / polyprenol reductase: SRD5A3.
- C22972 <=> C22966 + Hexadecanoic acid. C22972 + H2O <=> C22966 + Hexadecanoic acid (R12687, EC 3.-.-.-). Catalysed by GPI inositol-deacylase: PGAP1.
- C22966 <=> C22967. C22966 + H2O <=> C22967 + Unsaturated fatty acid (R13395, EC 3.1.1.-). Catalysed by post-GPI attachment to proteins factor 3: PGAP3.
- Daidzin <=> Daidzein. Daidzin + H2O <=> Daidzein + beta-D-Glucose (R13051, EC 3.2.1.21). Catalysed by beta-glucosidase: 102879857.
- Sialyl-3-paragloboside <=> IV4GalNAcb-SPG ganglioside. Sialyl-3-paragloboside + UDP-N-acetyl-D-galactosamine <=> IV4GalNAcb-SPG ganglioside + UDP (R13169, EC 2.4.1.165). Catalysed by beta-1,4-N-acetylgalactosaminyltransferase 2: B4GALNT2 (102881429).
- 5alpha-Pregnane-3,20-dione <=> 5alpha-Pregnan-17alpha-ol-3,20-dione. 5alpha-Pregnane-3,20-dione + [Reduced NADPH---hemoprotein reductase] + Oxygen <=> 5alpha-Pregnan-17alpha-ol-3,20-dione + [Oxidized NADPH---hemoprotein reductase] + H2O (R13212, EC 1.14.14.19). Catalysed by steroid 17alpha-monooxygenase / 17alpha-hydroxyprogesterone deacetylase: 102884618.
- (GlcN)1 (Man)3 (EtN)2 (P)2 (protein)1 (Ino-P)1 <=> (GalNAc)1 (GlcN)1 (Man)3 (EtN)2 (P)2 (protein)1 (Ino-P)1. UDP-N-acetyl-D-galactosamine + G13046 <=> UDP + G13350 (R13390). Catalysed by post-GPI attachment to proteins factor 4: PGAP4 (102896434).
- (GalNAc)1 (GlcN)1 (Man)3 (EtN)2 (P)2 (protein)1 (Ino-P)1 <=> (Gal)1 (GalNAc)1 (GlcN)1 (Man)3 (EtN)2 (P)2 (protein)1 (Ino-P)1. UDP-D-galactose + G13350 <=> UDP + G13351 (R13391, EC 2.4.1.62). Catalysed by ganglioside galactosyltransferase: B3GALT4.
- 21-Deoxycortisol <=> 11beta-Hydroxyandrost-4-ene-3,17-dione. 21-Deoxycortisol + [Reduced NADPH---hemoprotein reductase] + Oxygen <=> 11beta-Hydroxyandrost-4-ene-3,17-dione + Acetate + [Oxidized NADPH---hemoprotein reductase] + H2O (R13460, EC 1.14.14.32). Catalysed by steroid 17alpha-monooxygenase / 17alpha-hydroxyprogesterone deacetylase: 102884618.
- Acyl-[acyl-carrier protein] + Malonyl-[acyl-carrier protein] <=> 3-Oxoacyl-[acyl-carrier protein] + CO2 + Acyl-carrier protein (R02768, EC 2.3.1.179). Catalysed by 3-oxoacyl-[acyl-carrier-protein] synthase II: OXSM.

[Other genes on the map]
- 102877816: cytochrome b-c1 complex subunit Rieske, mitochondrial [K00411; EC 7.1.1.8]
- CYTB (17963510): cytochrome b [K00412]
- 102887252: cytochrome c1, heme protein, mitochondrial [K00413]
- 102884061: cytochrome b-c1 complex subunit 1, mitochondrial isoform X3 [K00414]
- 102897924: cytochrome b-c1 complex subunit 2, mitochondrial [K00415]
- 102893027: cytochrome b-c1 complex subunit 6, mitochondrial isoform X1 [K00416]
- 102879428: cytochrome b-c1 complex subunit 7 [K00417]
- 102888777: cytochrome b-c1 complex subunit 8 [K00418]
- 102887715: cytochrome b-c1 complex subunit 9 [K00419]
- 102881751: cytochrome b-c1 complex subunit 10 [K00420]
- SCD (102878466): acyl-CoA desaturase [K00507; EC 1.14.19.1]
- SCD5 (102891827): stearoyl-CoA desaturase 5 [K00507; EC 1.14.19.1]
- B3GAT1 (102890779): galactosylgalactosylxylosylprotein 3-beta-glucuronosyltransferase 1 [K00735; EC 2.4.1.135]
- ST6GAL2 (102890603): beta-galactoside alpha-2,6-sialyltransferase 2 [K00779; EC 2.4.3.1]
- ATP4A (102882245): potassium-transporting ATPase alpha chain 1 isoform X1 [K01542; EC 7.2.2.19]
- ATP4B (102881537): potassium-transporting ATPase subunit beta [K01543; EC 7.2.2.19]
- ATP12A (102881469): LOW QUALITY PROTEIN: potassium-transporting ATPase alpha chain 2 [K01544; EC 7.2.2.19]
- GLCE (102891481): D-glucuronyl C5-epimerase [K01793; EC 5.1.3.17]
- ATP8 (17963496): ATP synthase F0 subunit 8 [K02125]
- ATP6 (17963497): ATP synthase F0 subunit 6 [K02126]
- ATP5PB (102878344): ATP synthase F(0) complex subunit B1, mitochondrial [K02127]
- ATP5MC1 (102879803): ATP synthase F(0) complex subunit C1, mitochondrial [K02128]
- ATP5MC3 (102889436): ATP synthase F(0) complex subunit C3, mitochondrial [K02128]
- ATP5MC2 (102891092): ATP synthase F(0) complex subunit C2, mitochondrial [K02128]
- ATP5ME (102883799): F-type H+-transporting ATPase subunit e [K02129]
- ATP5MF (102898843): F-type H+-transporting ATPase subunit f [K02130]
- ATP5PF (102878218): ATP synthase-coupling factor 6, mitochondrial [K02131]
- ATP5F1A (102897852): ATP synthase subunit alpha, mitochondrial [K02132]
- ATP5F1B (102882626): ATP synthase subunit beta, mitochondrial [K02133; EC 7.1.2.2]
- ATP5F1D (102891411): ATP synthase subunit delta, mitochondrial [K02134]
- ATP5F1E (107196387): ATP synthase subunit epsilon, mitochondrial [K02135]
- ATP5F1C (102893309): ATP synthase subunit gamma, mitochondrial [K02136]
- ATP5PO (102894182): ATP synthase subunit O, mitochondrial [K02137]
- ATP5PD (102881902): ATP synthase subunit d, mitochondrial [K02138]
- ATP5MG (102893741): F-type H+-transporting ATPase subunit g [K02140]
- ATP6V1H (102877787): V-type H+-transporting ATPase subunit H [K02144]
- ATP6V1A (102898547): V-type proton ATPase catalytic subunit A isoform X1 [K02145; EC 7.1.2.2]
- ATP6V0D2 (102880051): V-type proton ATPase subunit d 2 [K02146]
- ATP6V0D1 (102897422): V-type proton ATPase subunit d 1 isoform X1 [K02146]
- ATP6V1B1 (102887242): V-type proton ATPase subunit B, kidney isoform [K02147]
- ATP6V1B2 (102893119): V-type proton ATPase subunit B, brain isoform [K02147]
- ATP6V1C1 (102890587): V-type H+-transporting ATPase subunit C [K02148]
- ATP6V1C2 (102896778): V-type H+-transporting ATPase subunit C [K02148]
- ATP6V1D (102884247): V-type H+-transporting ATPase subunit D [K02149]
- ATP6V1E1 (102886616): V-type H+-transporting ATPase subunit E [K02150]
- ATP6V1E2 (102893649): V-type H+-transporting ATPase subunit E [K02150]
- ATP6V1F (102893895): V-type H+-transporting ATPase subunit F [K02151]
- ATP6V1G1 (102878674): V-type H+-transporting ATPase subunit G [K02152]
- ATP6V1G2 (102888292): V-type H+-transporting ATPase subunit G [K02152]
- ATP6V1G3 (102892301): V-type H+-transporting ATPase subunit G [K02152]
- ATP6V0E1 (102895213): V-type H+-transporting ATPase subunit e [K02153]
- ATP6V0A4 (102881960): V-type proton ATPase 116 kDa subunit a isoform X1 [K02154]
- ATP6V0A1 (102883439): V-type proton ATPase 116 kDa subunit a isoform X1 [K02154]
- TCIRG1 (102887580): V-type proton ATPase 116 kDa subunit a [K02154]
- ATP6V0A2 (102896777): V-type proton ATPase 116 kDa subunit a isoform X1 [K02154]
- ATP6V0C (102898261): V-type H+-transporting ATPase 16kDa proteolipid subunit [K02155]
- COX1 (17963491): cytochrome c oxidase subunit I [K02256; EC 7.1.1.9]
- 102897639: cytochrome c oxidase assembly protein subunit 11 [K02258]
- 102882187: cytochrome c oxidase assembly protein subunit 17 [K02260]
- COX2 (17963494): cytochrome c oxidase subunit II [K02261]
- COX3 (17963498): cytochrome c oxidase subunit III [K02262]
- 102880649: cytochrome c oxidase subunit 4 isoform 1, mitochondrial [K02263]
- 102887450: cytochrome c oxidase subunit 4 isoform 2, mitochondrial [K02263]
- 102889439: cytochrome c oxidase subunit 5A, mitochondrial [K02264]
- 102884658: cytochrome c oxidase subunit 5B, mitochondrial [K02265]
- 102883838: cytochrome c oxidase subunit 6A2, mitochondrial [K02266]
- 102888565: cytochrome c oxidase subunit 6A1, mitochondrial [K02266]
- 102877707: cytochrome c oxidase subunit 6B1 [K02267]
- 102887595: cytochrome c oxidase subunit 6B2 [K02267]
- 102895163: cytochrome c oxidase subunit 6C isoform X1 [K02268]
- 107196357: cytochrome c oxidase subunit 6C [K02268]
- COX7A2L (102879574): cytochrome c oxidase subunit 7A-related protein, mitochondrial [K02270]
- 102880131: cytochrome c oxidase subunit 7A1, mitochondrial [K02270]
- 102881000: cytochrome c oxidase subunit 7A2, mitochondrial [K02270]
- 102883692: cytochrome c oxidase subunit 7B2, mitochondrial [K02271]
- 102883704: cytochrome c oxidase subunit 7B2, mitochondrial-like [K02271]
- 102888814: cytochrome c oxidase subunit 7B, mitochondrial [K02271]
- 102882810: cytochrome c oxidase subunit 7C, mitochondrial [K02272]
- 102882053: cytochrome c oxidase subunit 8A, mitochondrial [K02273]
- GNPDA2 (102886037): glucosamine-6-phosphate isomerase 2 isoform X1 [K02564; EC 3.5.99.6]
- GNPDA1 (102895364): glucosamine-6-phosphate isomerase 1 [K02564; EC 3.5.99.6]
- NDST1 (102890129): bifunctional heparan sulfate N-deacetylase/N-sulfotransferase 1 isoform X2 [K02576; EC 3.5.1.-, 2.8.2.8]
- NDST2 (102880350): bifunctional heparan sulfate N-deacetylase/N-sulfotransferase 2 isoform X1 [K02577; EC 3.5.1.-, 2.8.2.8]
- 102881915: bifunctional heparan sulfate N-deacetylase/N-sulfotransferase 3 [K02578; EC 3.5.1.-, 2.8.2.8]
- SLC33A1 (102890957): MFS transporter, PAT family, solute carrier family 33 (acetyl-CoA transportor), member 1 [K03372; EC 2.3.1.-]
- ATP6V0B (102884072): V-type H+-transporting ATPase 21kDa proteolipid subunit [K03661]
- ATP6AP1 (102891300): V-type proton ATPase subunit S1 [K03662]
- ST3GAL6 (102889744): type 2 lactosamine alpha-2,3-sialyltransferase isoform X1 [K03792; EC 2.4.3.6]
- NDUFS4 (102897677): NADH dehydrogenase [ubiquinone] iron-sulfur protein 4, mitochondrial [K03937]
- NDUFS5 (102892058): NADH dehydrogenase [ubiquinone] iron-sulfur protein 5 [K03938]
- NDUFS6 (102890175): NADH dehydrogenase [ubiquinone] iron-sulfur protein 6, mitochondrial [K03939]
- 102879948: NADH dehydrogenase [ubiquinone] flavoprotein 3, mitochondrial-like [K03944]
- NDUFV3 (102892936): NADH dehydrogenase [ubiquinone] flavoprotein 3, mitochondrial [K03944]
- NDUFA1 (102892221): NADH dehydrogenase [ubiquinone] 1 alpha subcomplex subunit 1 [K03945]
- NDUFA2 (102885537): NADH dehydrogenase [ubiquinone] 1 alpha subcomplex subunit 2 [K03946]
- NDUFA3 (102890295): NADH dehydrogenase [ubiquinone] 1 alpha subcomplex subunit 3 [K03947]
- COXFA4 (102886162): cytochrome c oxidase subunit NDUFA4 [K03948]
- COXFA4L2 (102886729): NADH dehydrogenase [ubiquinone] 1 alpha subcomplex subunit 4-like 2 [K03948]
- NDUFA5 (102879327): NADH dehydrogenase [ubiquinone] 1 alpha subcomplex subunit 5 [K03949]
- NDUFA6 (102887186): NADH dehydrogenase [ubiquinone] 1 alpha subcomplex subunit 6 [K03950]
- NDUFA7 (102890253): NADH dehydrogenase [ubiquinone] 1 alpha subcomplex subunit 7 [K03951]
- NDUFA8 (102891306): NADH dehydrogenase [ubiquinone] 1 alpha subcomplex subunit 8 [K03952]
- NDUFA9 (102891178): NADH dehydrogenase [ubiquinone] 1 alpha subcomplex subunit 9, mitochondrial isoform X1 [K03953]
- NDUFA10 (102884396): NADH dehydrogenase [ubiquinone] 1 alpha subcomplex subunit 10, mitochondrial [K03954]
- NDUFAB1 (102881196): acyl carrier protein, mitochondrial [K03955]
- NDUFA11 (102878443): NADH dehydrogenase [ubiquinone] 1 alpha subcomplex subunit 11 [K03956]
- NDUFB1 (102898813): NADH dehydrogenase [ubiquinone] 1 beta subcomplex subunit 1 [K03957]
- NDUFB2 (102878640): NADH dehydrogenase [ubiquinone] 1 beta subcomplex subunit 2, mitochondrial [K03958]
- NDUFB3 (102897962): NADH dehydrogenase [ubiquinone] 1 beta subcomplex subunit 3 isoform X2 [K03959]
- NDUFB4 (102883875): NADH dehydrogenase [ubiquinone] 1 beta subcomplex subunit 4 [K03960]
- NDUFB5 (102890880): NADH dehydrogenase [ubiquinone] 1 beta subcomplex subunit 5, mitochondrial [K03961]
- NDUFB6 (102880771): NADH dehydrogenase [ubiquinone] 1 beta subcomplex subunit 6 [K03962]
- NDUFB7 (102887611): NADH dehydrogenase [ubiquinone] 1 beta subcomplex subunit 7 [K03963]
- NDUFB8 (102877716): NADH dehydrogenase [ubiquinone] 1 beta subcomplex subunit 8, mitochondrial [K03964]
- NDUFB9 (102895940): NADH dehydrogenase [ubiquinone] 1 beta subcomplex subunit 9 isoform X1 [K03965]
- 102882814: NADH dehydrogenase [ubiquinone] 1 beta subcomplex subunit 10 isoform X1 [K03966]
- 107195829: NADH dehydrogenase [ubiquinone] 1 beta subcomplex subunit 10-like [K03966]
- NDUFC1 (102884293): NADH dehydrogenase [ubiquinone] 1 subunit C1, mitochondrial [K03967]
- 102882038: NADH dehydrogenase [ubiquinone] 1 subunit C2 [K03968]
- GPAA1 (102885500): GPI-anchor transamidase subunit GAA1 [K05289]
- PIGK (102894772): GPI-anchor transamidase subunit K [K05290]
- PIGS (102894110): GPI-anchor transamidase subunit S [K05291]
- PIGT (102883690): GPI-anchor transamidase subunit T [K05292]
- PIGU (102897063): GPI-anchor transamidase subunit U [K05293]
- 102879159: cytochrome c [K08738]
- 102893036: cytochrome c [K08738]
- B4GALNT3 (102884875): beta-1,4-N-acetylgalactosaminyltransferase 3 [K09656; EC 2.4.1.244]
- B4GALNT4 (102884317): N-acetyl-beta-glucosaminyl-glycoprotein 4-beta-N-acetylgalactosaminyltransferase 1 [K09657; EC 2.4.1.244]
- CHST8 (102893882): carbohydrate 4-sulfotransferase 8 [K09672; EC 2.8.2.-]
- CHST9 (102893524): carbohydrate 4-sulfotransferase 9 [K09673; EC 2.8.2.-]
- CHST10 (102889249): carbohydrate 3-sulfotransferase 10 [K09674; EC 2.8.2.-]
- B3GAT2 (102886975): galactosylgalactosylxylosylprotein 3-beta-glucuronosyltransferase 2 isoform X1 [K10157; EC 2.4.1.135]
- FADS1 (102894313): fatty acid desaturase 1 isoform X1 [K10224; EC 1.14.19.44]
- NDUFB11 (102896499): NADH dehydrogenase [ubiquinone] 1 beta subcomplex subunit 11, mitochondrial [K11351]
- NDUFA12 (102884504): NADH dehydrogenase [ubiquinone] 1 alpha subcomplex subunit 12 [K11352]
- NDUFA13 (102891329): NADH dehydrogenase [ubiquinone] 1 alpha subcomplex subunit 13 isoform X1 [K11353]
- PDHX (102884809): dihydrolipoamide dehydrogenase-binding protein of pyruvate dehydrogenase complex [K13997]
- PFKFB1 (102897563): 6-phosphofructo-2-kinase/fructose-2, 6-bisphosphatase 1 [K19028; EC 2.7.1.105, 3.1.3.46]
